GCA_000010425.1 (dienerlab/2026_strain_course): formaldehyde assimilation II (assimilatory RuMP Cycle)
Organism: an organism or community that the file does not name
34 reactions and 5 genes.

1. D-Fructose 1-phosphate D-glyceraldehyde-3-phosphate-lyase (rxn01870_c0), EC 4.1.2.13
   D-fructose-1-phosphate <-> Glycerone-phosphate + D-Glyceraldehyde  (cytosol)
   Genes: AP009256_1_68

2. D-fructose-1,6-bisphosphate D-glyceraldehyde-3-phosphate-lyase (glycerone-phosphate-forming) (rxn00786_c0), EC 4.1.2.13
   D-fructose-1,6-bisphosphate <-> Glycerone-phosphate + Glyceraldehyde3-phosphate  (cytosol)
   Genes: AP009256_1_68

3. Sedoheptulose 1,7-bisphosphate D-glyceraldehyde-3-phosphate-lyase (rxn01334_c0), EC 4.1.2.13
   Sedoheptulose 1,7-bisphosphate <-> D-Erythrose4-phosphate + Glycerone-phosphate  (cytosol)
   Genes: AP009256_1_68

4. beta-D-fructose-1,6-bisphosphate D-glyceraldehyde-3-phosphate-lyase (glycerone-phosphate-forming) (rxn15116_c0), EC 4.1.2.13
   1,6-di-O-phosphonato-beta-D-fructofuranose <-> Glycerone-phosphate + Glyceraldehyde3-phosphate  (cytosol)
   Genes: AP009256_1_68

5. D-Fructose 6-phosphate:D-glyceraldehyde-3-phosphate glycolaldehyde transferase (rxn00785_c0), EC 2.2.1.1
   D-fructose-6-phosphate + Glyceraldehyde3-phosphate <-> D-Erythrose4-phosphate + D-Xylulose5-phosphate  (cytosol)
   Genes: AP009256_1_860

6. D-Ribulose-5-phosphate 3-epimerase (rxn01116_c0), EC 5.1.3.1
   D-Ribulose5-phosphate <-> D-Xylulose5-phosphate  (cytosol)
   Genes: AP009256_1_820

7. Sedoheptulose-7-phosphate:D-glyceraldehyde-3-phosphate glycolaldehyde transferase (rxn01200_c0), EC 2.2.1.1
   Glyceraldehyde3-phosphate + Sedoheptulose7-phosphate <-> ribose-5-phosphate + D-Xylulose5-phosphate  (cytosol)
   Genes: AP009256_1_860

8. D-ribose-5-phosphate aldose-ketose-isomerase (rxn00777_c0), EC 5.3.1.6
   ribose-5-phosphate <-> D-Ribulose5-phosphate  (cytosol)
   Genes: AP009256_1_372

9. D-ribose-5-phosphate aldose-ketose-isomerase (rxn15114_c0), EC 5.3.1.6
   alpha-D-Ribose 5-phosphate <-> D-Ribulose5-phosphate  (cytosol)
   Genes: AP009256_1_372

10. sedoheptulose-7-phosphate:D-glyceraldehyde-3-phosphate glycolaldehydetransferase (rxn04443_c0), EC 2.2.1.1
   ribose-5-phosphate + Aminofructose 6-phosphate <-> Sedoheptulose7-phosphate + Iminoerythrose 4-phosphate  (cytosol)
   Genes: AP009256_1_860

11. sedoheptulose-7-phosphate:D-glyceraldehyde-3-phosphate glyceronetransferase (rxn01333_c0), EC 2.2.1.2
   Glyceraldehyde3-phosphate + Sedoheptulose7-phosphate <-> D-fructose-6-phosphate + D-Erythrose4-phosphate  (cytosol)
   Genes: AP009256_1_861

12. ATP:D-fructose-6-phosphate 1-phosphotransferase (rxn00545_c0), EC 2.7.1.11
   ATP + D-fructose-6-phosphate -> H+ + ADP + D-fructose-1,6-bisphosphate  (cytosol)

13. CTP:D-fructose-6-phosphate 1-phosphotransferase (rxn00554_c0), EC 2.7.1.11
   CTP + D-fructose-6-phosphate -> H+ + CDP + D-fructose-1,6-bisphosphate  (cytosol)

14. UTP:D-fructose-6-phosphate 1-phosphotransferase (rxn00556_c0), EC 2.7.1.11
   UTP + D-fructose-6-phosphate -> H+ + UDP + D-fructose-1,6-bisphosphate  (cytosol)

15. ITP:D-fructose-6-phosphate 1-phosphotransferase (rxn00557_c0), EC 2.7.1.11
   ITP + D-fructose-6-phosphate -> H+ + IDP + D-fructose-1,6-bisphosphate  (cytosol)

16. beta-D-Fructose 6-phosphate:D-glyceraldehyde-3-phosphate glycolaldehyde transferase (rxn15271_c0), EC 2.2.1.1
   Glyceraldehyde3-phosphate + 6-O-phosphonato-beta-D-fructofuranose <-> D-Erythrose4-phosphate + D-Xylulose5-phosphate  (cytosol)
   Genes: AP009256_1_860

17. D-xylulose-5-phosphate:thiamin diphosphate glycolaldehydetransferase (rxn04676_c0), EC 2.2.1.1
   TPP + D-Xylulose5-phosphate <-> Glyceraldehyde3-phosphate + 2-(1,2-Dihydroxyethyl)-TPP  (cytosol)
   Genes: AP009256_1_860

18. Sedoheptulose-7-phosphate:D-glyceraldehyde-3-phosphate glycolaldehyde transferase (rxn15228_c0), EC 2.2.1.1
   Glyceraldehyde3-phosphate + Sedoheptulose7-phosphate <-> D-Xylulose5-phosphate + alpha-D-Ribose 5-phosphate  (cytosol)
   Genes: AP009256_1_860

19. sedoheptulose-7-phosphate:D-glyceraldehyde-3-phosphate glycolaldehydetransferase (rxn15630_c0), EC 2.2.1.1
   Aminofructose 6-phosphate + alpha-D-Ribose 5-phosphate <-> Sedoheptulose7-phosphate + Iminoerythrose 4-phosphate  (cytosol)
   Genes: AP009256_1_860

20. ATP:Sedoheptulose 7-phosphate 1-phosphotransferase (rxn01343_c0), EC 2.7.1.11
   ATP + Sedoheptulose7-phosphate -> H+ + ADP + Sedoheptulose 1,7-bisphosphate  (cytosol)

21. CTP:Sedoheptulose 7-phosphate 1-phosphotransferase (rxn01346_c0), EC 2.7.1.11
   CTP + Sedoheptulose7-phosphate -> H+ + CDP + Sedoheptulose 1,7-bisphosphate  (cytosol)

22. UTP:Sedoheptulose 7-phosphate 1-phosphotransferase (rxn01347_c0), EC 2.7.1.11
   UTP + Sedoheptulose7-phosphate -> H+ + UDP + Sedoheptulose 1,7-bisphosphate  (cytosol)

23. ITP:Sedoheptulose 7-phosphate 1-phosphotransferase (rxn01348_c0), EC 2.7.1.11
   ITP + Sedoheptulose7-phosphate -> H+ + IDP + Sedoheptulose 1,7-bisphosphate  (cytosol)

24. D-Sedoheptulose-7-phosphate:thiamin diphosphate glycolaldehydetransferase (rxn04678_c0), EC 2.2.1.1
   TPP + Sedoheptulose7-phosphate <-> ribose-5-phosphate + 2-(1,2-Dihydroxyethyl)-TPP  (cytosol)
   Genes: AP009256_1_860

25. D-Sedoheptulose-7-phosphate:thiamin diphosphate glycolaldehydetransferase (rxn15640_c0), EC 2.2.1.1
   TPP + Sedoheptulose7-phosphate <-> 2-(1,2-Dihydroxyethyl)-TPP + alpha-D-Ribose 5-phosphate  (cytosol)
   Genes: AP009256_1_860

26. ATP:D-tagatose-6-phosphate 1-phosphotransferase (rxn02314_c0), EC 2.7.1.11
   ATP + D-Tagatose 6-phosphate -> H+ + ADP + D-Tagatose 1,6-biphosphate  (cytosol)

27. CTP:D-Tagatose 6-phosphate 1-phosphotransferase (rxn02315_c0), EC 2.7.1.11
   CTP + D-Tagatose 6-phosphate -> H+ + CDP + D-Tagatose 1,6-biphosphate  (cytosol)

28. UTP:D-Tagatose 6-phosphate 1-phosphotransferase (rxn02316_c0), EC 2.7.1.11
   UTP + D-Tagatose 6-phosphate -> H+ + UDP + D-Tagatose 1,6-biphosphate  (cytosol)

29. ITP:D-Tagatose 6-phosphate 1-phosphotransferase (rxn02317_c0), EC 2.7.1.11
   ITP + D-Tagatose 6-phosphate -> H+ + IDP + D-Tagatose 1,6-biphosphate  (cytosol)

30. CTP:D-fructose-6-phosphate 1-phosphotransferase (rxn15063_c0), EC 2.7.1.11
   CTP + 6-O-phosphonato-beta-D-fructofuranose -> H+ + CDP + 1,6-di-O-phosphonato-beta-D-fructofuranose  (cytosol)

31. UTP:D-fructose-6-phosphate 1-phosphotransferase (rxn15065_c0), EC 2.7.1.11
   UTP + 6-O-phosphonato-beta-D-fructofuranose -> H+ + UDP + 1,6-di-O-phosphonato-beta-D-fructofuranose  (cytosol)

32. ITP:D-fructose-6-phosphate 1-phosphotransferase (rxn15066_c0), EC 2.7.1.11
   ITP + 6-O-phosphonato-beta-D-fructofuranose -> H+ + IDP + 1,6-di-O-phosphonato-beta-D-fructofuranose  (cytosol)

33. ATP:D-fructose-6-phosphate 1-phosphotransferase (rxn15493_c0), EC 2.7.1.11
   ATP + 6-O-phosphonato-beta-D-fructofuranose -> H+ + ADP + 1,6-di-O-phosphonato-beta-D-fructofuranose  (cytosol)

34. Ribulose Phosphate 3 Epimerase (rxn33862_c0), EC 5.1.3.1
   L-ribulose-5-phosphate <-> L-Xylulose 5-phosphate  (cytosol)
   Genes: AP009256_1_820